Synthesis and degradation of ketone bodies in an organism or community that the file does not name
Subsystem of PnecC-FNE-F8 (celawson87/reverseEcology), a genome-scale metabolic model of an organism or community that the file does not name. It holds 3 reactions and 6 genes.
The model file names no subsystems; reactions are grouped by the subsystem or pathway that their identifiers have in BiGG, VMH, KEGG or MetaCyc, so a group may be only a fragment of its pathway.

1. (S)-3-Hydroxy-3-methylglutaryl-CoA acetoacetate-lyase, EC 4.1.3.4
   HMG-CoA <-> Acetyl-CoA + Acetoacetate  (cytosol)
   Genes: PnecC-FNE-F8_CDS_2765 or PnecC-FNE-F8_CDS_3334

2. Succinyl-CoA:3-oxo-acid CoA-transferase, EC 2.8.3.5
   Succinyl-CoA + Acetoacetate <-> Succinate + Acetoacetyl-CoA  (cytosol)
   Genes: PnecC-FNE-F8_CDS_4759 or PnecC-FNE-F8_CDS_4758

3. 3 Hydroxybutanoate NAD oxidoreductase, EC 1.1.1.30
   NAD + (R)-3-Hydroxybutanoate <-> NADH + H+ + Acetoacetate  (cytosol)
   Genes: PnecC-FNE-F8_CDS_3653 or PnecC-FNE-F8_CDS_3336

Genes: PnecC-FNE-F8_CDS_4759, PnecC-FNE-F8_CDS_4758, PnecC-FNE-F8_CDS_2765, PnecC-FNE-F8_CDS_3334, PnecC-FNE-F8_CDS_3653, PnecC-FNE-F8_CDS_3336